Gut microbiome atlas model msp_1263c: Sulfur metabolism
Organism: Prevotella sp. UBA641 (metagenomic species pangenome msp_1263c)
5 reactions.
The model file names no subsystems; reactions are grouped by the subsystem or pathway that their identifiers have in BiGG, VMH, KEGG or MetaCyc, so a group may be only a fragment of its pathway.

1. 3'-Phospho-5'-adenylyl sulfate 3'(2')-phosphohydrolase, EC 3.1.3.7
   H2O + 3-phosphoadenylylsulfate => Phosphate + H+ + APS  (cytosol)

2. AMP,sulfite:(FAD) oxidoreductase, EC 1.8.99.2
   APS + FADH2 => FAD + AMP + Sulfite  (cytosol)

3. hydrogen-sulfide:NADP+ oxidoreductase, EC 1.8.1.2, 1.8.2.2
   3 NADPH + 4 H+ + Sulfite => 3 H2O + 3 NADP + H2S  (cytosol)

4. Sulfur:oxygen oxidoreductase, EC 1.13.11.18
   H2O + O2 + S => H+ + Sulfite  (cytosol)

5. alkanesulfonate, reduced-FMN:oxygen oxidoreductase, EC 1.14.14.5
   O2 + FMNH2 + Alkanesulfonate => H2O + FMN + Sulfite + RCHO  (cytosol)